One subsystem of EMBL GEMs Enterorhabdus mucosicola DSM 19490, a genome-scale metabolic model of Enterorhabdus mucosicola DSM 19490: 27 reactions and 8 genes.
The model file names no subsystems; reactions are grouped by the subsystem or pathway that their identifiers have in BiGG, VMH, KEGG or MetaCyc, so a group may be only a fragment of its pathway.

1. Acetyl-CoA C-acyltransferase (hexanoyl-CoA) (r), EC 2.3.1.9
   Acetyl-CoA + Hexanoyl-CoA (n-C6:0CoA) ⇌ 3-Oxooctanoyl-CoA + CoA  (cytosol)

2. Acetyl-CoA C-acyltransferase (octanoyl-CoA) (r), EC 2.3.1.9
   Acetyl-CoA + Octanoyl-CoA (n-C8:0CoA) ⇌ 3-Oxodecanoyl-CoA + CoA  (cytosol)

3. Acetyl-CoA carboxylase, EC 6.4.1.2
   Acetyl-CoA + ATP + Bicarbonate → ADP + H+ + Malonyl-CoA + Phosphate  (cytosol)

4. Malonyl-CoA-ACP transacylase, EC 2.3.1.86
   Acyl carrier protein + Malonyl-CoA ⇌ CoA + Malonyl-[acyl-carrier protein]  (cytosol)
   Genes: WP_051190925.1

5. Beta-ketoacyl-ACP synthase, EC 2.3.1.86
   Acetyl-ACP + H+ + Malonyl-[acyl-carrier protein] → Acyl carrier protein + Acetoacetyl-ACP + CO2  (cytosol)
   Genes: WP_028026668.1 or WP_035021752.1

6. Acetyl-CoA ACP transacylase, EC 2.3.1.86
   Acyl carrier protein + Acetyl-CoA ⇌ Acetyl-ACP + CoA  (cytosol)
   Genes: WP_028026668.1

7. Beta-ketoacyl-ACP synthase (2), EC 2.3.1.180
   Acetyl-CoA + H+ + Malonyl-[acyl-carrier protein] → Acetoacetyl-ACP + CO2 + CoA  (cytosol)
   Genes: WP_028026668.1

8. Malonyl-ACP decarboxylase, EC 4.1.1.87
   H+ + Malonyl-[acyl-carrier protein] → Acetyl-ACP + CO2  (cytosol)
   Genes: WP_028026668.1 or WP_035021752.1

9. Acyl-CoA dehydrogenase (butanoyl-CoA), EC 1.3.99.3
   Butanoyl-CoA + FAD ⇌ Crotonoyl-CoA + FADH2  (cytosol)
   Genes: WP_028026406.1 or WP_028027057.1 or WP_028027068.1

10. 3-hydroxyacyl-CoA dehydratase (3-hydroxybutanoyl-CoA), EC 4.2.1.55
   (S)-3-Hydroxybutanoyl-CoA ⇌ Crotonoyl-CoA + H2O  (cytosol)
   Genes: WP_028026412.1 or WP_028027062.1

11. Acyl-CoA dehydrogenase (hexanoyl-CoA), EC 1.3.99.3
   FAD + Hexanoyl-CoA (n-C6:0CoA) ⇌ FADH2 + Trans-Hex-2-enoyl-CoA  (cytosol)
   Genes: WP_028026406.1 or WP_028027057.1 or WP_028027068.1

12. 3-hydroxyacyl-CoA dehydratase (3-hydroxyhexanoyl-CoA), EC 4.2.1.74
   (S)-3-Hydroxyhexanoyl-CoA ⇌ H2O + Trans-Hex-2-enoyl-CoA  (cytosol)
   Genes: WP_028026412.1 or WP_028027062.1

13. Acyl-CoA dehydrogenase (octanoyl-CoA), EC 1.3.99.3
   FAD + Octanoyl-CoA (n-C8:0CoA) ⇌ FADH2 + Trans-Oct-2-enoyl-CoA  (cytosol)
   Genes: WP_028026406.1 or WP_028027068.1

14. 3-hydroxyacyl-CoA dehydratase (3-hydroxyoctanoyl-CoA), EC 4.2.1.74
   (S)-3-Hydroxyoctanoyl-CoA ⇌ H2O + Trans-Oct-2-enoyl-CoA  (cytosol)
   Genes: WP_028026412.1 or WP_028027062.1

15. Acyl-CoA dehydrogenase (decanoyl-CoA), EC 1.3.99.3
   Decanoyl-CoA (n-C10:0CoA) + FAD ⇌ Trans-Dec-2-enoyl-CoA + FADH2  (cytosol)
   Genes: WP_028026406.1 or WP_028027068.1

16. 3-hydroxyacyl-CoA dehydratase (3-hydroxydecanoyl-CoA), EC 4.2.1.74
   (S)-3-Hydroxydecanoyl-CoA ⇌ Trans-Dec-2-enoyl-CoA + H2O  (cytosol)
   Genes: WP_028026412.1 or WP_028027062.1

17. Acyl-CoA dehydrogenase (dodecanoyl-CoA), EC 1.3.99.3
   Dodecanoyl-CoA (n-C12:0CoA) + FAD → Trans-Dodec-2-enoyl-CoA + FADH2  (cytosol)
   Genes: WP_028026406.1 or WP_028027068.1

18. 3-hydroxyacyl-CoA dehydratase (3-hydroxydodecanoyl-CoA), EC 4.2.1.74
   (S)-3-Hydroxydodecanoyl-CoA ⇌ Trans-Dodec-2-enoyl-CoA + H2O  (cytosol)
   Genes: WP_028026412.1 or WP_028027062.1

19. Acyl-CoA dehydrogenase (tetradecanoyl-CoA), EC 1.3.99.3
   FAD + Tetradecanoyl-CoA (n-C14:0CoA) ⇌ FADH2 + Trans-Tetradec-2-enoyl-CoA  (cytosol)
   Genes: WP_028026406.1 or WP_028027068.1

20. 3-cis-2-trans-enoyl-CoA isomerase, EC 5.3.3.8
   Tetradecenoyl-CoA (n-C14:1CoA) ⇌ Trans-Tetradec-2-enoyl-CoA  (cytosol)
   Genes: WP_028026412.1 or WP_028027062.1

21. 3-hydroxyacyl-CoA dehydratase (3-hydroxytetradecanoyl-CoA), EC 4.2.1.74
   (S)-3-Hydroxytetradecanoyl-CoA ⇌ H2O + Trans-Tetradec-2-enoyl-CoA  (cytosol)
   Genes: WP_028026412.1 or WP_028027062.1

22. Acyl-CoA dehydrogenase (hexadecanoyl-CoA), EC 1.3.99.3
   FAD + Palmitoyl-CoA (n-C16:0CoA) ⇌ FADH2 + Trans-Hexadec-2-enoyl-CoA  (cytosol)
   Genes: WP_028026406.1 or WP_028027068.1

23. 3-cis-2-trans-enoyl-CoA isomerase, EC 5.3.3.8
   Hexadecenoyl-CoA (n-C16:1CoA) ⇌ Trans-Hexadec-2-enoyl-CoA  (cytosol)
   Genes: WP_028026412.1 or WP_028027062.1

24. 3-hydroxyacyl-CoA dehydratase (3-hydroxyhexadecanoyl-CoA), EC 4.2.1.74
   (S)-3-Hydroxyhexadecanoyl-CoA ⇌ H2O + Trans-Hexadec-2-enoyl-CoA  (cytosol)
   Genes: WP_028026412.1 or WP_028027062.1

25. Acyl-CoA dehydrogenase (octadecanoyl-CoA)
   FAD + Stearoyl-CoA (n-C18:0CoA) ⇌ FADH2 + Trans-Octadec-2-enoyl-CoA  (cytosol)
   Genes: WP_028026406.1 or WP_028027068.1

26. 3-cis-2-trans-enoyl-CoA isomerase, EC 5.3.3.8
   Octadecenoyl-CoA (n-C18:1CoA) ⇌ Trans-Octadec-2-enoyl-CoA  (cytosol)
   Genes: WP_028026412.1 or WP_028027062.1

27. 3-hydroxyacyl-CoA dehydratase (3-hydroxyoctadecanoyl-CoA), EC 4.2.1.134
   (S)-3-Hydroxyoctadecanoyl-CoA ⇌ H2O + Trans-Octadec-2-enoyl-CoA  (cytosol)
   Genes: WP_028026412.1 or WP_028027062.1

Subsystem: Membrane Lipid Metabolism